One subsystem of Model Exported from COBRA Toolbox (hongzhonglu/yeast_GEM_multi_omics_analysis), a genome-scale metabolic model of Saccharomyces cerevisiae S288C: 4 reactions and 2 genes.

1. 3-hexaprenyl-4,5-dihydroxybenzoate hydroxylase
   3-hexaprenyl-4-hydroxybenzoic acid + 0.5 oxygen -> 3-hexaprenyl-4,5-dihydroxybenzoic acid  (cytoplasm)
   Genes: YAH1 or ARH1

2. 4-hydroxybenzoate formation
   4-hydroxybenzoyl-CoA + H2O -> 4-hydroxybenzoate + coenzyme A + H+  (cytoplasm)

3. geranylgeranyltranstransferase
   geranylgeranyl diphosphate + isopentenyl diphosphate -> diphosphate + pentaprenyl diphosphate  (cytoplasm)

4. chorismate pyruvate lyase
   chorismate -> 4-hydroxybenzoate + pyruvate  (cytoplasm)

Genes: YAH1, ARH1

Subsystem: Ubiquinone and other terpenoid-quinone biosynthesis